# Biosynthesis of unsaturated fatty acids - Escherichia coli O7:K1 IAI39 (ExPEC)
KEGG pathway ect01040
Organism: Escherichia coli O7:K1 IAI39 (ExPEC) (Prokaryotes > Bacteria > Enterobacteria > Escherichia)
The steps and any description are KEGG's general ones. This genome's genes are matched to them by orthology.
Class: Metabolism > Lipid metabolism

## Reactions
* Palmitoyl-CoA => Hexadecanoic acid. Palmitoyl-CoA + H2O <=> CoA + Hexadecanoic acid (R01274, EC 3.1.2.20, 3.1.2.-). Catalysed by acyl-CoA thioesterase II: tesB (ECIAI39_0221); acyl-CoA thioesterase: yciA (ECIAI39_1590).
